One subsystem of bg11-EX_photon_e478.046-treatment_0h_30Context_Model (extrevaro/e-merlin), a genome-scale metabolic model of an organism or community that the file does not name: 3 reactions and 3 genes.
The model file names no subsystems; reactions are grouped by the subsystem or pathway that their identifiers have in BiGG, VMH, KEGG or MetaCyc, so a group may be only a fragment of its pathway.

1. Acid phosphatase (FMN), EC 3.1.3.102, 3.1.3.2
   H2O + FMN C17H19N4O9P -> Phosphate + Riboflavin C17H20N4O6  (cytosol)
   Genes: SGL_RS18120

2. GTP cyclohydrolase II
   3 H2O + GTP C10H12N5O14P3 -> 2 H+ + Diphosphate + 2 5 Diamino 6 hydroxy 4 5 phosphoribosylamino pyrimidine C9H14N5O8P + Formate  (cytosol)
   Genes: SGL_RS10240

3. Diaminohydroxyphosphoribosylaminopyrimidine deaminase
   H2O + H+ + 2 5 Diamino 6 hydroxy 4 5 phosphoribosylamino pyrimidine C9H14N5O8P -> Ammonium + 5-Amino-6-(5'-phosphoribosylamino)uracil  (cytosol)
   Genes: SGL_RS13965

Subsystem: Riboflavin metabolism